Arginine and proline metabolism in an organism or community that the file does not name
Subsystem of AAA027D23 (celawson87/reverseEcology), a genome-scale metabolic model of an organism or community that the file does not name. It holds 9 reactions and 16 genes.
The model file names no subsystems; reactions are grouped by the subsystem or pathway that their identifiers have in BiGG, VMH, KEGG or MetaCyc, so a group may be only a fragment of its pathway.

- L-Proline ⇌ D-Proline in the cytosol. L-Proline racemase (EC 5.1.1.4), encoded by AAA027D23_CDS_368 or AAA027D23_CDS_767.
- H2O + NADP + 4-Aminobutanal → NADPH + 2 H+ + GABA in the cytosol. 4-Aminobutyraldehyde:NAD+ oxidoreductase (EC 1.2.1.3), encoded by AAA027D23_CDS_920 or AAA027D23_CDS_655 or AAA027D23_CDS_823 or AAA027D23_CDS_206.
- H2O + NAD + 4-Aminobutanal → NADH + 2 H+ + GABA in the cytosol. 4-aminobutanal:NAD+ 1-oxidoreductase (EC 1.2.1.-, 1.2.1.19, 1.2.1.3), encoded by AAA027D23_CDS_733 or (AAA027D23_CDS_920 or AAA027D23_CDS_655 or AAA027D23_CDS_823 or AAA027D23_CDS_206).
- Ornithine + Carbamoylphosphate → Phosphate + 2 H+ + Citrulline in the cytosol. Carbamoyl-phosphate:L-ornithine carbamoyltransferase (EC 2.1.3.3), encoded by AAA027D23_CDS_732.
- H2O + Agmatine → Urea + Putrescine in the cytosol. Agmatine amidinohydrolase (EC 3.5.3.11), encoded by AAA027D23_CDS_892 or AAA027D23_CDS_690.
- H2O + NAD + L-Glutamate5-semialdehyde → NADH + L-Glutamate + 2 H+ in the cytosol. L-Glutamate 5-semialdehyde:NAD+ oxidoreductase (EC 1.2.1.88, 1.5.1.12), encoded by AAA027D23_CDS_431.
- ATP + L-Glutamate + H+ ⇌ ADP + L-Glutamyl 5-phosphate in the cytosol. ATP:L-glutamate 5-phosphotransferase (EC 2.7.2.11), encoded by AAA027D23_CDS_775 or AAA027D23_CDS_360.
- NADPH + L-Glutamyl 5-phosphate → NADP + Phosphate + L-Glutamate5-semialdehyde in the cytosol. L-Glutamate-5-semialdehyde:NADP+ 5-oxidoreductase (phosphorylationg) (EC 1.2.1.41), encoded by AAA027D23_CDS_361 or AAA027D23_CDS_774.
- Acetyl-CoA + L-Glutamate → CoA + H+ + N-Acetyl-L-glutamate in the cytosol. Acetyl-CoA:L-glutamate N-acetyltransferase (EC 2.3.1.1), encoded by AAA027D23_CDS_1060.

Genes: AAA027D23_CDS_431, AAA027D23_CDS_368, AAA027D23_CDS_767, AAA027D23_CDS_361, AAA027D23_CDS_774, AAA027D23_CDS_775, AAA027D23_CDS_360, AAA027D23_CDS_920, AAA027D23_CDS_655, AAA027D23_CDS_823, AAA027D23_CDS_206, AAA027D23_CDS_1060, AAA027D23_CDS_733, AAA027D23_CDS_732, AAA027D23_CDS_892, AAA027D23_CDS_690